Cardiolipin Biosynthesis CL(i-13:0/14:0/a-15:0/25:0) (PW316249)

Organism: Mus musculus
Category: Metabolic
Propagated by homology from PW233197

Description
Cardiolipin (CL) is an important component of the inner mitochondrial membrane where it constitutes about 20% of the total lipid composition. It is essential for the optimal function of numerous enzymes that are involved in mitochondrial energy metabolism (Wikipedia). Cardiolipin biosynthesis occurs mainly in the mitochondria, but there also exists an alternative synthesis route for CDP-diacylglycerol that takes place in the endoplasmic reticulum. This second route may supplement this pathway. All membrane-localized enzymes are coloured dark green in the image. First, dihydroxyacetone phosphate (or glycerone phosphate) from glycolysis is used by the cytosolic enzyme glycerol-3-phosphate dehydrogenase [NAD(+)] to synthesize sn-glycerol 3-phosphate. Second, the mitochondrial outer membrane enzyme glycerol-3-phosphate acyltransferase esterifies an acyl-group to the sn-1 position of sn-glycerol 3-phosphate to form 1-acyl-sn-glycerol 3-phosphate (lysophosphatidic acid or LPA). Third, the enzyme 1-acyl-sn-glycerol-3-phosphate acyltransferase converts LPA into phosphatidic acid (PA or 1,2-diacyl-sn-glycerol 3-phosphate) by esterifying an acyl-group to the sn-2 position of the glycerol backbone. PA is then transferred to the inner mitochondrial membrane to continue cardiolipin synthesis. Fourth, magnesium-dependent phosphatidate cytidylyltransferase catalyzes the conversion of PA into CDP-diacylglycerol. Fifth, CDP-diacylglycerol--glycerol-3-phosphate 3-phosphatidyltransferase synthesizes phosphatidylglycerophosphate (PGP). Sixth, phosphatidylglycerophosphatase and protein-tyrosine phosphatase dephosphorylates PGP to form phosphatidylglycerol (PG). Last, cardiolipin synthase catalyzes the synthesis of cardiolipin by transferring a phosphatidyl group from a second CDP-diacylglycerol to PG. It requires a divalent metal cation cofactor.

Reactions among these elements
1. Dihydroxyacetone phosphate + NADH => Glycerol 3-phosphate + NAD; enzyme: Glycerol-3-phosphate dehydrogenase [NAD(+)], cytoplasmic (Gpd1)
2. Isotridecanoyl-CoA + Glycerol 3-phosphate => Coenzyme A + LysoPA(i-13:0/0:0); enzyme: Glycerol-3-phosphate acyltransferase

Proteins
Glycerol-3-phosphate dehydrogenase [NAD(+)], cytoplasmic (Gpd1, P13707); Glycerol-3-phosphate dehydrogenase [NAD(+)], cytoplasmic (Gpd1, Q5DTS5); 1-Acyl-sn-glycerol-3-phosphate acyltransferase epsilon (Agpat5, Q9D1E8); 1-acyl-sn-glycerol-3-phosphate acyltransferase epsilon (Agpat5, Q8CGN6); Phosphatidate cytidylyltransferase 2 (Cds2, Q99L43); Phosphatidate cytidylyltransferase 2 (Cds2, Q6NSU1); CDP-diacylglycerol--glycerol-3-phosphate 3-phosphatidyltransferase, mitochondrial (Pgs1, Q8BHF7); CDP-diacylglycerol--glycerol-3-phosphate 3-phosphatidyltransferase, mitochondrial (Pgs1, Q8R4R7); Phosphatidylglycerophosphatase and protein-tyrosine phosphatase 1 (Ptpmt1, Q66GT5); Phosphatidylglycerophosphatase and protein-tyrosine phosphatase 1 (Ptpmt1, Q9D622); Glycerol-3-phosphate acyltransferase; Cardiolipin synthase

Genes in the diagram
Gpam, Crls1

Metabolites
Coenzyme A; Cytidine monophosphate; Cytidine triphosphate; Dihydroxyacetone phosphate; Glycerol 3-phosphate; Hydrogen Ion; Isotridecanoyl-CoA; LysoPA(i-13:0/0:0); NAD; NADH; PG(16:0/16:0); Phosphate; Pyrophosphate; Tetradecanoyl-CoA ; Water